A KEGG organism pathway
Organism: Thermodesulfobacterium sp. TA1 (Prokaryotes > Bacteria > Thermodesulfobacteriota > Thermodesulfobacterium)
Derived from the reference map by orthology, which does not show that the pathway is active here.

Reaction sequence 1:
1) Sulfate => Adenylyl sulfate. ATP + Sulfate <=> Diphosphate + Adenylyl sulfate (R00529, EC 2.7.7.4). Catalysed by sulfate adenylyltransferase: sat (F1847_07190).
2) Adenylyl sulfate => Sulfite. AMP + Sulfite + FAD <=> Adenylyl sulfate + FADH2 (R08553, EC 1.8.99.2). Catalysed by adenylylsulfate reductase, subunit A: F1847_07175; adenylylsulfate reductase, subunit B: aprB (F1847_07180).
3) Sulfite => Protein-trisulfide. Protein-trisulfide + NAD+ + 3 H2O <=> Protein dithiol + Sulfite + NADH + H+ (R00861, EC 1.8.1.22). Catalysed by dissimilatory sulfite reductase alpha subunit: dsrA (F1847_01210); dissimilatory sulfite reductase beta subunit: dsrB (F1847_01215).
4) Protein-trisulfide => Hydrogen sulfide. Hydrogen sulfide + Protein dithiol + 2 p-Benzoquinone <=> Protein-trisulfide + 2 Hydroquinone (R13227, EC 1.8.5.10). Catalysed by [DsrC]-trisulfide reductase subunit M: F1847_05820; [DsrC]-trisulfide reductase subunit K: F1847_05815; [DsrC]-trisulfide reductase subunit O: F1847_05805; [DsrC]-trisulfide reductase subunit P: F1847_05800.

Further reactions:
* Adenylyl sulfate => 3'-Phosphoadenylyl sulfate. ATP + Adenylyl sulfate <=> ADP + 3'-Phosphoadenylyl sulfate (R00509, EC 2.7.1.25). Catalysed by adenylylsulfate kinase: cysC (F1847_00550).

The pathway described above: Sulfur cycle - Thermodesulfobacterium sp. TA1
KEGG pathway thet01320
Class: Pathway map
